# DNA replication - Salmonella enterica subsp. enterica serovar Typhi Ty21a
KEGG pathway sent03030
Organism: Salmonella enterica subsp. enterica serovar Typhi Ty21a (Prokaryotes > Bacteria > Enterobacteria > Salmonella)
The steps and any description are KEGG's general ones. This genome's genes are matched to them by orthology.
Class: Genetic Information Processing > Replication and repair

[Genes]
  TY21A_05105: DNA polymerase III subunit theta [K02345; EC 2.7.7.7]
  TY21A_13195: DNA polymerase III subunit epsilon [K02342; EC 2.7.7.7]
  dnaE (TY21A_01190): DNA polymerase III subunit alpha [K02337; EC 2.7.7.7]
  TY21A_12060: DNA polymerase III subunits gamma and tau [K02343; EC 2.7.7.7]
  TY21A_08740: DNA polymerase III subunit delta' [K02341; EC 2.7.7.7]
  holA (TY21A_11260): DNA polymerase III subunit delta [K02340; EC 2.7.7.7]
  TY21A_23415: DNA polymerase III subunit psi [K02344; EC 2.7.7.7]
  TY21A_22955: DNA polymerase III subunit chi [K02339; EC 2.7.7.7]
  TY21A_18635: DNA polymerase III subunit beta [K02338; EC 2.7.7.7]
  TY21A_21105: replicative DNA helicase [K02314; EC 5.6.2.3]
  TY21A_21505: replicative DNA helicase [K02314; EC 5.6.2.3]
  dnaG (TY21A_15850): DNA primase [K02316; EC 2.7.7.101]
  TY21A_21150: single-stranded DNA-binding protein [K03111]
  TY21A_21570: single-stranded DNA-binding protein [K03111]
  rnhA (TY21A_13200): ribonuclease H [K03469; EC 3.1.26.4]
  rnhB (TY21A_01185): ribonuclease HII [K03470; EC 3.1.26.4]
  TY21A_18320: DNA polymerase I [K02335; EC 2.7.7.7]
  ligA (TY21A_02220): NAD-dependent DNA ligase LigA [K01972; EC 6.5.1.2]
